AGORA2 Staphylococcus aureus CN79: Phenylalanine metabolism
Organism: Staphylococcus aureus CN79
11 reactions and 11 genes.

1. 3-deoxy-D-arabino-heptulosonate 7-phosphate synthetase, EC 4.1.2.15
   D-Erythrose 4-phosphate + H2O + Phosphoenolpyruvate → 2-Dehydro-3-deoxy-D-arabino-heptonate 7-phosphate + phosphate  (cytosol)
   Genes: unknown genes and CN79_RS12440

2. 3-dehydroquinate synthase, EC 4.2.3.4
   2-Dehydro-3-deoxy-D-arabino-heptonate 7-phosphate → 3-Dehydroquinate + phosphate  (cytosol)
   Genes: CN79_RS11160

3. 3-dehydroquinate dehydratase, irreversible, EC 4.2.1.10
   3-Dehydroquinate → 3-Dehydroshikimate + H2O  (cytosol)
   Genes: CN79_RS08185

4. shikimate dehydrogenase, EC 1.1.1.25
   3-Dehydroshikimate + H+ + NADPH ⇌ NADP+ + Shikimate  (cytosol)
   Genes: CN79_RS11785

5. shikimate kinase, EC 2.7.1.71
   ATP + Shikimate → ADP + H+ + Shikimate 5-phosphate  (cytosol)
   Genes: 1242970.3.1482_1.peg

6. 3-phosphoshikimate 1-carboxyvinyltransferase, EC 2.5.1.19
   Phosphoenolpyruvate + Shikimate 5-phosphate ⇌ 5-O-(1-Carboxyvinyl)-3-phosphoshikimate + phosphate  (cytosol)
   Genes: 1242970.3.1409_6.peg

7. chorismate synthase, EC 4.2.3.5
   5-O-(1-Carboxyvinyl)-3-phosphoshikimate → chorismate + phosphate  (cytosol)
   Genes: 1242970.3.1411_9.peg

8. chorismate mutase, EC 5.4.99.5
   chorismate → Prephenate  (cytosol)
   Genes: 1242970.3.1673_10.peg

9. L-arogenate:2-oxoglutarate aminotransferase, EC 2.6.1.57
   L-Arogenate + Oxaloacetate ⇌ L-aspartate + Prephenate  (cytosol)
   Genes: 1242970.3.1942_21.peg or 1242970.3.706_17.peg

10. prephenate dehydratase, EC 4.2.1.51
   H+ + Prephenate → CO2 + H2O + keto-phenylpyruvate  (cytosol)
   Genes: 1242970.3.1921_13.peg

11. Phenylalanine Transaminase, EC 2.6.1.1, 2.6.1.42, 2.6.1.5, 2.6.1.57, 2.6.1.58, 2.6.1.9
   2-Oxoglutarate + L-phenylalanine ⇌ L-glutamate + keto-phenylpyruvate  (cytosol)
   Genes: 1242970.3.1942_21.peg or 1242970.3.706_17.peg

Genes: 1242970.3.1673_10.peg, 1242970.3.1411_9.peg, CN79_RS12440, CN79_RS11160, CN79_RS08185, 1242970.3.1942_21.peg, 1242970.3.706_17.peg, 1242970.3.1921_13.peg, 1242970.3.1409_6.peg, CN79_RS11785, 1242970.3.1482_1.peg